One subsystem of AGORA2 Escherichia coli MP021552 8, a genome-scale metabolic model of Escherichia coli MP021552 8, version 2.01: 34 reactions and 68 genes.

reaction | equation | compartment | EC | gene rule | PMID
L-Citramalyl-CoA hydro-lyase | (3S)-citramalyl-CoA(5-) <-> H2O + itaconyl-CoA(5-) | cytosol | - | ECMP0215528_RS20815 | -
aldehyde dehydrogenase (aminoacetaldehyde, nad[c]) | Aminoacetaldehyde + H2O + NAD+ <-> Glycine + 2 H+ + NADH | cytosol | 1.2.1.3 | WP_000183978.1 or WP_001075711.1 or WP_000115957.1 or WP_000153502.1 | -
(R)-Acetoin racemase | (R)-Acetoin <-> (S)-Acetoin | cytosol | - | ECMP0215528_RS19000 or WP_000816280.1 | -
2-Oxogluterate synthase | CO2 + NADH + Succinyl-CoA -> 2-Oxoglutarate + CoA + NAD+ | cytosol | 1.2.4.2, 1.8.1.4, 2.3.1.61 | ECMP0215528_RS04005 or ECMP0215528_RS04010 | -
alcohol dehydrogenase (glycerol) | D-Glyceraldehyde + H+ + NADH <-> Glycerol + NAD+ | cytosol | 1.1.1.1 | WP_000855625.1 or WP_000737352.1 or ECMP0215528_RS08535 or ECMP0215528_RS20245 or ECMP0215528_RS01880 or ECMP0215528_RS07150 or ECMP0215528_RS24370 | -
Lactaldehyde Dehydrogenase | H2O + (S)-lactaldehyde + NAD+ -> 2 H+ + L-lactate + NADH | cytosol | 1.2.1.22 | ECMP0215528_RS20240 or ECMP0215528_RS08195 | -
S lactate acetaldehyde lyase formate forming | L-lactate -> Acetaldehyde + Formate | cytosol | - | ECMP0215528_RS00115 | -
acetaldehyde dehydrogenase (acetylating) | Acetaldehyde + CoA + NAD+ <-> Acetyl-CoA + H+ + NADH | cytosol | 1.2.1.10 | ECMP0215528_RS14060 or ECMP0215528_RS07150 or WP_000044302.1 | -
Acetyl-CoA:carbon-dioxide ligase (ADP-forming) | Acetyl-CoA + Carboxybiotin-carboxyl-carrier protein -> Holocarboxylase (biotin covalent bound to Lys residue of apoC) + Malonyl-CoA | cytosol | 6.4.1.2 | ECMP0215528_RS01195 and ECMP0215528_RS13215 | -
Pyruvate-flavodoxin oxidoreductase (EC 1.2.7.-) | Acetyl-CoA + CO2 + Reduced ferredoxin <-> CoA + Oxidized ferredoxin + H+ + Pyruvate | cytosol | 1.2.7.1 | ECMP0215528_RS08030 | -
2-aceto-2-hydroxybutanoate synthase | 2-Oxobutanoate + H+ + Pyruvate -> (S)-2-Aceto-2-hydroxybutanoate + CO2 | cytosol | 2.2.1.6 | WP_000168480.1 | -
4-hydroxy-2-oxohexanoate pyruvate-lyase (propanal-forming) | Propanal + Pyruvate <-> 4-Hydroxy-2-oxohexanoate | cytosol | - | WP_001678071.1 or ECMP0215528_RS02010 | -
D-Lactate Dehydrogenase | D-lactate + NAD+ <-> H+ + NADH + Pyruvate | cytosol | 1.1.1.28 | (WP_000097369.1 or ECMP0215528_RS12265 or ECMP0215528_RS08045) or (ECMP0215528_RS08045 or ECMP0215528_RS12265 or WP_000097369.1) | -
pyruvate formate lyase | CoA + Pyruvate -> Acetyl-CoA + Formate | cytosol | 2.3.1.54 | (ECMP0215528_RS17715 or ECMP0215528_RS22400 or ECMP0215528_RS04760 or ECMP0215528_RS05250) or (ECMP0215528_RS05245 or ECMP0215528_RS04765 or ECMP0215528_RS22405) | -
phosphotransacetylase | Acetyl-CoA + phosphate <-> Acetyl phosphate + CoA | cytosol | 2.3.1.8 | WP_000086722.1 or ECMP0215528_RS13120 | -
acetate kinase | Acetate + ATP <-> Acetyl phosphate + ADP | cytosol | 2.7.2.1 | (WP_000095707.1 or ECMP0215528_RS17720 or ECMP0215528_RS13115) or (WP_001297162.1 or ECMP0215528_RS17720) | -
acylphosphatase (2) | Acetyl phosphate + H2O -> Acetate + H+ + phosphate | cytosol | 3.6.1.7 | ECMP0215528_RS05590 | -
Pyrophosphate:acetate phosphotransferase | Acetate + Diphosphate -> Acetyl phosphate + phosphate | cytosol | - | WP_000661649.1 or WP_000855355.1 or ECMP0215528_RS01870 or ECMP0215528_RS02825 | -
Formate-hydrogen lyase | Formate + H+ -> CO2 + Hydrogen | cytosol | 1.2.1.2, 1.12.1.2 | - | -
pyruvate oxidase | H2O + Pyruvate + Ubiquinone-8 -> Acetate + CO2 + Ubiquinol-8 | cytosol | 1.2.2.2 | ECMP0215528_RS05085 | -
pyruvate oxidase | H+ + O2 + phosphate + Pyruvate -> Acetyl phosphate + CO2 + Hydrogen peroxide | cytosol | 1.2.3.3 | WP_000815362.1 | -
L-Lactate dehydrogenase, irreversible | 2 Ferricytochrome c + L-lactate -> 2 Ferrocytochrome C + 2 H+ + Pyruvate | cytosol | - | ECMP0215528_RS20345 | -
L-Lactate dehydrogenase (ubiquinone) | L-lactate + Ubiquinone-8 -> Pyruvate + Ubiquinol-8 | cytosol | 1.1.2.3 | ECMP0215528_RS20345 | -
L-Lactate dehydrogenase (menaquinone) | L-lactate + Menaquinone 8 -> Menaquinol 8 + Pyruvate | cytosol | 1.1.2.3 | ECMP0215528_RS20345 | -
Lactaldehyde reductase (glycolaldehyde) | glycolaldehyde + H+ + NADH <-> 1,2-Ethanediol + NAD+ | cytosol | - | WP_000013588.1 or ECMP0215528_RS15945 | -
Malic Enzyme (NADP) | L-malate + NADP+ -> CO2 + NADPH + Pyruvate | cytosol | 1.1.1.40 | ECMP0215528_RS14105 or WP_000342642.1 | -
Dihydroxyacetone phosphotransferase | glycerone + Phosphoenolpyruvate -> Dihydroxyacetone phosphate + Pyruvate | cytosol | 2.7.1.121 | ECMP0215528_RS06930 or ECMP0215528_RS06930 or ECMP0215528_RS06930 or ECMP0215528_RS06935 or ECMP0215528_RS06930 or ECMP0215528_RS06940 | -
Methylglyoxal Synthase | Dihydroxyacetone phosphate -> methylglyoxal + phosphate | cytosol | 4.2.3.3 | WP_000424181.1 or ECMP0215528_RS05560 | -
Lactoylglutathione Lyase | Reduced glutathione + methylglyoxal -> (R)-S-lactoylglutathionate(1-) | cytosol | 4.4.1.5 | ECMP0215528_RS09550 or WP_001237796.1 | -
Hydroxyacylglutathione Hydrolase | H2O + (R)-S-lactoylglutathionate(1-) -> Reduced glutathione + H+ + D-lactate | cytosol | 3.1.2.6 | ECMP0215528_RS01365 or WP_001052721.1 | -
D-Lactate dehydrogenase irreversible | 2 Ferricytochrome c + D-lactate -> 2 Ferrocytochrome C + 2 H+ + Pyruvate | cytosol | 1.1.2.4, 1.1.2.5 | WP_000097369.1 or ECMP0215528_RS08045 or ECMP0215528_RS12265 | -
D-lactate dehydrogenase | D-lactate + Ubiquinone-8 -> Pyruvate + Ubiquinol-8 | cytosol | 1.1.2.4 | WP_000097369.1 or ECMP0215528_RS08045 or ECMP0215528_RS12265 | -
phosphoenolpyruvate carboxylase | CO2 + H2O + Phosphoenolpyruvate -> H+ + Oxaloacetate + phosphate | cytosol | 4.1.1.31 | WP_001005579.1 or ECMP0215528_RS22425 | -
Pyrophosphate:oxaloacetate carboxy-lyase (transphosphorylating) | Oxaloacetate + Diphosphate -> CO2 + Phosphoenolpyruvate + phosphate | cytosol | - | WP_000122080.1 or ECMP0215528_RS16660 | -

Genes: ECMP0215528_RS20815, WP_000183978.1, WP_001075711.1, WP_000115957.1, WP_000153502.1, ECMP0215528_RS14060, ECMP0215528_RS07150, WP_000044302.1, ECMP0215528_RS01195, ECMP0215528_RS13215, WP_000168480.1, WP_000095707.1, ECMP0215528_RS17720, ECMP0215528_RS13115, WP_001297162.1, ECMP0215528_RS19000, WP_000816280.1, ECMP0215528_RS05590, ECMP0215528_RS04005, ECMP0215528_RS04010, WP_000855625.1, WP_000737352.1, ECMP0215528_RS08535, ECMP0215528_RS20245, ECMP0215528_RS01880, ECMP0215528_RS24370, ECMP0215528_RS06930, ECMP0215528_RS06935, ECMP0215528_RS06940, WP_000097369.1, ECMP0215528_RS08045, ECMP0215528_RS12265, ECMP0215528_RS01365, WP_001052721.1, WP_001678071.1, ECMP0215528_RS02010, ECMP0215528_RS00115, ECMP0215528_RS20240, ECMP0215528_RS08195, WP_000013588.1, ECMP0215528_RS15945, ECMP0215528_RS09550, WP_001237796.1, ECMP0215528_RS20345, ECMP0215528_RS14105, WP_000342642.1, WP_000424181.1, ECMP0215528_RS05560, ECMP0215528_RS17715, ECMP0215528_RS22400, ECMP0215528_RS04760, ECMP0215528_RS05250, ECMP0215528_RS05245, ECMP0215528_RS04765, ECMP0215528_RS22405, ECMP0215528_RS08030, ECMP0215528_RS05085, WP_001005579.1, ECMP0215528_RS22425, WP_000661649.1, WP_000855355.1, ECMP0215528_RS01870, ECMP0215528_RS02825, WP_000122080.1, ECMP0215528_RS16660, WP_000086722.1, ECMP0215528_RS13120, WP_000815362.1

Subsystem: Pyruvate metabolism